iJO1366TRFBA (opencobra/cobratoolbox), a genome-scale metabolic model of Escherichia coli str. K-12 substr. MG1655: subsystems with one or two reactions
The model file names no subsystems; reactions are grouped by the subsystem or pathway that their identifiers have in BiGG, VMH, KEGG or MetaCyc, so a group may be only a fragment of its pathway.

Benzoate degradation
1. 3-oxoadipyl-CoA thiolase, EC 2.3.1.16, 2.3.1.174
   CoA + 3-Oxoadipyl-CoA → Acetyl-CoA + Succinyl-CoA  (cytosol)

Glycine, serine and threonine metabolism
1. Betaine-aldehyde dehydrogenase, EC 1.2.1.8
   Betaine aldehyde + H2O + NAD+ → Glycine betaine + 2 H+ + NADH  (cytosol)

Alternate Carbon and Nitrogen source, Amines and Polyamines Metabolism
1. Betaine-aldehyde dehydrogenase, EC 1.2.1.8
   Betaine aldehyde + H2O + NADP+ → Glycine betaine + 2 H+ + NADPH  (cytosol)

Other Amino Acid Metabolism
1. Choline dehydrogenase, EC 1.1.1, 1.1.1.1
   Choline C5H14NO + NAD+ → Betaine aldehyde + H+ + NADH  (cytosol)

Sulfite metabolism
1. Cyanide sulfurtransferase, EC 2.8.1.1
   Hydrogen cyanide + Thiosulfate → H+ + Sulfite + Thiocyanate  (cytosol)

Iron uptake and metabolism
1. Flavodoxin reductase (NADPH)
   2 Flavodoxin semi oxidized + NADPH → 2 Flavodoxin reduced + H+ + NADP+  (cytosol)
2. Flavodoxin reductase (NADPH)
   2 Flavodoxin semi oxidized + NADPH → 2 Flavodoxin reduced + H+ + NADP+  (cytosol)

Glutathione metabolism
1. Glutathione peridoxase, EC 1.11.1.9
   2 Reduced glutathione + Hydrogen peroxide → Oxidized glutathione + 2 H2O  (cytosol)

Ubiquinone and other terpenoid-quinone biosynthesis
1. ICHORSi
   Chorismate → Isochorismate  (cytosol)

Selenoamino acid metabolism
1. Selenophosphate synthase, EC 2.7.9.3
   ATP C10H12N5O13P3 + H2O + Selenide → AMP C10H12N5O7P + Phosphate + Selenophosphate  (cytosol)

Sulfur metabolism
1. SULRi
   5 H+ + 3 NADPH + Sulfite → 3 H2O + Hydrogen sulfide + 3 NADP+  (cytosol)

Nucleotides and nucleic acids
1. Uricase, EC 1.7.3.3
   2 H2O + O2 + Urate C5H4N4O3 → Allantoin + CO2 + Hydrogen peroxide  (cytosol)